petroselinate biosynthesis in an organism or community that the file does not name
Subsystem of Leptolyngbya_sp.O-77 (paromita98/RECONSTRUCTION-OF-GENOME-SCALE-METABOLIC-MODEL), a genome-scale metabolic model of an organism or community that the file does not name. It holds 25 reactions and 6 genes.

- NADP + R-3-hydroxypalmitoyl-acyl-carrierprotein- <-> H+ + NADPH + 3-oxohexadecanoyl-acp in the cytosol. (3R)-3-Hydroxypalmitoyl-[acyl-carrier-protein]:NADP+ oxidoreductase (EC 1.1.1.100), encoded by NZ_AP017367_1_3282122_3281394 or NZ_AP017367_1_648663_650432. KEGG R04543; MetaNetX MNXR94946.
- NADP + D-3-Hydroxyhexanoyl-[acp] <-> H+ + NADPH + 3-Oxohexanoyl-[acp] in the cytosol. (3R)-3-Hydroxyhexanoyl-[acyl-carrier-protein]:NADP+ oxidoreductase (EC 1.1.1.100), encoded by NZ_AP017367_1_3282122_3281394 or NZ_AP017367_1_648663_650432. KEGG R04953; MetaNetX MNXR94952.
- NADP + (R)-3-Hydroxybutanoyl-[acyl-carrier protein] <-> H+ + NADPH + Acetoacetyl-ACP in the cytosol. (3R)-3-Hydroxybutanoyl-[acyl-carrier protein]:NADP+ oxidoreductase (EC 1.1.1.100), encoded by NZ_AP017367_1_3282122_3281394 or NZ_AP017367_1_648663_650432. KEGG R04533; MetaNetX MNXR94951.
- NADP + D-3-Hydroxydodecanoyl-[acp] <-> H+ + NADPH + 3-oxododecanoyl-acp in the cytosol. (3R)-3-Hydroxydodecanoyl-[acyl-carrier-protein]:NADP+ oxidoreductase (EC 1.1.1.100), encoded by NZ_AP017367_1_3282122_3281394 or NZ_AP017367_1_648663_650432. KEGG R04964; MetaNetX MNXR94942.
- NADP + (R)-3-Hydroxyoctanoyl-[acyl-carrier protein] <-> H+ + NADPH + 3-oxooctanoyl-acp in the cytosol. (3R)-3-Hydroxyoctanoyl-[acyl-carrier-protein]:NADP+ oxidoreductase (EC 1.1.1.100), encoded by NZ_AP017367_1_3282122_3281394 or NZ_AP017367_1_648663_650432. KEGG R04536; MetaNetX MNXR94953.
- NADP + HMA <-> H+ + NADPH + 3-oxotetradecanoyl-acp in the cytosol. (3R)-3-Hydroxytetradecanoyl-[acyl-carrier-protein]:NADP+ oxidoreductase (EC 1.1.1.100), encoded by NZ_AP017367_1_3282122_3281394 or NZ_AP017367_1_648663_650432. KEGG R04566; MetaNetX MNXR94944.
- H+ + Octanoyl-ACP + Malonyl-acyl-carrierprotein- -> CO2 + 3-oxodecanoyl-acp + ACP in the cytosol. Octanoyl-[acyl-carrier protein]:malonyl-[acyl-carrier-protein] C-acyltransferase (decarboxylating) (EC 2.3.1.179, 2.3.1.41), encoded by NZ_AP017367_1_3902520_3903743 or NZ_AP017367_1_648663_650432 or NZ_AP017367_1_808403_807441. KEGG R04960; MetaNetX MNXR109251.
- H+ + NADPH + 3-oxodecanoyl-acp -> NADP + (R)-3-Hydroxydecanoyl-[acyl-carrier protein] in the cytosol. (3R)-3-Hydroxydecanoyl-[acyl-carrier-protein]:NADP+ oxidoreductase (EC 1.1.1.100), encoded by NZ_AP017367_1_3282122_3281394 or NZ_AP017367_1_648663_650432. KEGG R04534; MetaNetX MNXR94941.
- H+ + Myristoyl-ACP + Malonyl-acyl-carrierprotein- -> CO2 + 3-oxohexadecanoyl-acp + ACP in the cytosol. Tetradecanoyl-[acyl-carrier protein]:malonyl-[acyl-carrier-protein] C-acyltransferase (decarboxylating) (EC 2.3.1.179, 2.3.1.41), encoded by NZ_AP017367_1_3902520_3903743 or NZ_AP017367_1_648663_650432 or NZ_AP017367_1_808403_807441. KEGG R04968; MetaNetX MNXR109257.
- H+ + Dodecanoyl-ACP + Malonyl-acyl-carrierprotein- -> CO2 + 3-oxotetradecanoyl-acp + ACP in the cytosol. dodecanoyl-[acyl-carrier-protein]:malonyl-[acyl-carrier-protein] C-acyltransferase (decarboxylating) (EC 2.3.1.179, 2.3.1.41), encoded by NZ_AP017367_1_3902520_3903743 or NZ_AP017367_1_648663_650432 or NZ_AP017367_1_808403_807441. KEGG R04726; MetaNetX MNXR109082.
- H+ + Butyryl-ACP + Malonyl-acyl-carrierprotein- -> CO2 + 3-Oxohexanoyl-[acp] + ACP in the cytosol. butyryl-[acyl-carrier protein]:malonyl-[acyl-carrier-protein] C-acyltransferase (decarboxylating) (EC 2.3.1.179, 2.3.1.41), encoded by NZ_AP017367_1_3902520_3903743 or NZ_AP017367_1_648663_650432 or NZ_AP017367_1_808403_807441. KEGG R04952; MetaNetX MNXR109245.
- H+ + Malonyl-acyl-carrierprotein- + Acetyl-ACP -> CO2 + Acetoacetyl-ACP + ACP in the cytosol. Acyl-[acyl-carrier-protein]:malonyl-[acyl-carrier-protein] C-acyltransferase (decarboxylating) (EC 2.3.1.179, 2.3.1.41), encoded by NZ_AP017367_1_3902520_3903743 or NZ_AP017367_1_648663_650432 or NZ_AP017367_1_808403_807441. KEGG R04355; MetaNetX MNXR100912.
- H+ + Decanoyl-ACP + Malonyl-acyl-carrierprotein- -> CO2 + 3-oxododecanoyl-acp + ACP in the cytosol. Decanoyl-[acyl-carrier protein]:malonyl-[acyl-carrier-protein] C-acyltransferase (decarboxylating) (EC 2.3.1.179, 2.3.1.41), encoded by NZ_AP017367_1_3902520_3903743 or NZ_AP017367_1_648663_650432 or NZ_AP017367_1_808403_807441. KEGG R04963; MetaNetX MNXR109254.
- H+ + Hexanoyl-ACP + Malonyl-acyl-carrierprotein- -> CO2 + 3-oxooctanoyl-acp + ACP in the cytosol. hexanoyl-[acyl-carrier protein]:malonyl-[acyl-carrier-protein] C-acyltransferase (decarboxylating) (EC 2.3.1.179, 2.3.1.41), encoded by NZ_AP017367_1_3902520_3903743 or NZ_AP017367_1_648663_650432 or NZ_AP017367_1_808403_807441. KEGG R04957; MetaNetX MNXR109248.
- H2O + Dodecanoyl-ACP -> H+ + ACP + ddca in the cytosol. Dodecanoyl-[acyl-carrier-protein] hydrolase (EC 3.1.2.21), encoded by NZ_AP017367_1_1132494_1134830 or NZ_AP017367_1_3479093_3476793. KEGG R04014; MetaNetX MNXR108591.
- H+ + NADPH + 3-oxo-cis-dodec-5-enoyl-[acyl-carrier protein] <-> NADP + (R)-3-hydroxy-cis-dodec-5-enoyl-[acyl-carrier protein] in the cytosol. 3-oxoacyl-[acyl-carrier-protein] reductase (n-C12:1) (EC 1.1.1.100), encoded by NZ_AP017367_1_3282122_3281394.
- H+ + NADPH + 3-oxo-cis-myristol-7-eoyl-[acyl-carrier protein] <-> NADP + (R)-3-hydroxy-cis-myristol-7-eoyl-[acyl-carrier protein] in the cytosol. 3-oxoacyl-[acyl-carrier-protein] reductase (n-C14:1) (EC 1.1.1.100), encoded by NZ_AP017367_1_3282122_3281394.
- H+ + NADPH + 3-oxo-cis-palm-9-eoyl-[acyl-carrier protein] <-> NADP + (R)-3-hydroxy-cis-palm-9-eoyl-[acyl-carrier protein] in the cytosol. 3-oxoacyl-[acyl-carrier-protein] reductase (n-C16:1) (EC 1.1.1.100), encoded by NZ_AP017367_1_3282122_3281394.
- H+ + NADPH + 3-Oxooctadecanoyl-[acyl-carrier protein] <-> NADP + R-3-Hydroxyoctadecanoyl-acyl-carrierprotein- in the cytosol. 3-oxoacyl-[acyl-carrier-protein] reductase (n-C18:0) (EC 1.1.1.100), encoded by NZ_AP017367_1_3282122_3281394.
- H+ + NADPH + 3-oxo-cis-vacc-11-enoyl-[acyl-carrier protein] <-> NADP + (R)-3-hydroxy-cis-vacc-11-enoyl-[acyl-carrier protein] in the cytosol. 3-oxoacyl-[acyl-carrier-protein] reductase (n-C18:1) (EC 1.1.1.100), encoded by NZ_AP017367_1_3282122_3281394.
- H2O + Decanoyl-ACP -> H+ + ACP + Decanoate in the cytosol. fatty-acyl-ACP hydrolase (EC 3.1.2.14), no gene assigned. KEGG R08158; MetaNetX MNXR111735.
- H2O + Myristoyl-ACP -> H+ + ACP + Myristic acid in the cytosol. fatty-acyl-ACP hydrolase (EC 3.1.2.14), no gene assigned. KEGG R08159; MetaNetX MNXR111736.
- H2O + Octanoyl-ACP -> H+ + ACP + octanoate in the cytosol. fatty-acyl-ACP hydrolase (EC 3.1.2.14), no gene assigned. KEGG R08157; MetaNetX MNXR111734.
- H2O + Octadecanoyl-ACP -> H+ + ACP + ocdca in the cytosol. fatty-acyl-ACP hydrolase (EC 3.1.2.14), no gene assigned.
- H2O + Stearoyl-[acyl-carrier protein] -> H+ + ACP + ocdca in the cytosol. RXN-9548 (EC 3.1.2.14), no gene assigned.